coumarins biosynthesis (engineered) in an organism or community that the file does not name
Subsystem of GCA_002222615.2 (dienerlab/2026_strain_course), a genome-scale metabolic model of an organism or community that the file does not name. It holds 3 reactions and 3 genes.

1. S-Adenosyl-L-methionine:caffeoyl-CoA 3-O-methyltransferase, EC 2.1.1.104
   S-Adenosyl-L-methionine + Caffeoyl-CoA ⇌ H+ + S-Adenosyl-homocysteine + Feruloyl-CoA  (cytosol)
   Genes: CP022412_2_502
   KEGG R01942; MetaNetX MNXR107243

2. S-adenosyl-L-methionine:caffeoyl-CoA 3-O-methyltransferase, EC 2.1.1.104
   S-Adenosyl-L-methionine + 5-Hydroxyferuloyl-CoA ⇌ 2 H+ + S-Adenosyl-homocysteine + Sinapoyl-CoA  (cytosol)
   Genes: CP022412_2_502
   KEGG R06578; MetaNetX MNXR110365

3. Ferulate:CoA ligase (AMP-forming), EC 6.2.1.34
   ATP + CoA + Ferulate → H+ + AMP + PPi + Feruloyl-CoA  (cytosol)
   Genes: CP022412_2_421 or CP022412_2_528
   KEGG R02194; MetaNetX MNXR99582

Genes: CP022412_2_502, CP022412_2_421, CP022412_2_528